Arginine and proline metabolism in Alteromonas macleodii
Subsystem of MIT1002_union_SEED_model (C-CoMP-STC/GEM-mit1002), a genome-scale metabolic model of Alteromonas macleodii. It holds 40 reactions and 40 genes.
The model file names no subsystems; reactions are grouped by the subsystem or pathway that their identifiers have in BiGG, VMH, KEGG or MetaCyc, so a group may be only a fragment of its pathway.

1. Creatinine iminohydrolase (rxn02090_c0), EC 3.5.4.1, 3.5.4.21
   H2O + H+ + Creatinine ⇌ NH3 + N-Methylhydantoin  (cytosol_0)
   Genes: MIT1002_00144

2. N2-Acetyl-L-ornithine:2-oxoglutarate aminotransferase (rxn01637_c0), EC 2.6.1.11
   2-Oxoglutarate + N-Acetylornithine ⇌ L-Glutamate + 2-Acetamido-5-oxopentanoate  (cytosol_0)
   Genes: MIT1002_00437

3. N2-succinyl-L-ornithine:2-oxoglutarate 5-aminotransferase (rxn02944_c0), EC 2.6.1.13, 2.6.1.81
   2-Oxoglutarate + N2-Succinyl-L-ornithine ⇌ L-Glutamate + N-Succinyl-L-glutamate 5-semialdehyde  (cytosol_0)
   Genes: MIT1002_00437

4. ATP:L-glutamate 5-phosphotransferase (rxn00179_c0), EC 2.7.2.11
   ATP + L-Glutamate → ADP + L-Glutamyl 5-phosphate  (cytosol_0)
   Genes: MIT1002_04056 or MIT1002_01884

5. L glutamate 5 semialdehyde NADP plus 5 oxidoreductase phosphorylating (rxn02373_c0), EC 1.2.1.41
   NADPH + H+ + L-Glutamyl 5-phosphate → NADP + Phosphate + L-Glutamate5-semialdehyde  (cytosol_0)
   Genes: MIT1002_01885

6. L-glutamate 5-semialdehyde dehydratase (spontaneous) (rxn02374_c0)
   L-Glutamate5-semialdehyde → H2O + H+ + 1-Pyrroline-5-carboxylate  (cytosol_0)
   Genes: unknown gene

7. L-Proline:NADP+ 5-oxidoreductase (rxn00931_c0), EC 1.5.1.2
   NADP + L-Proline ⇌ NADPH + 2 H+ + 1-Pyrroline-5-carboxylate  (cytosol_0)
   Genes: MIT1002_03062

8. L-Proline:NAD+ 5-oxidoreductase (rxn00929_c0), EC 1.5.1.2
   NAD + L-Proline ⇌ NADH + 2 H+ + 1-Pyrroline-5-carboxylate  (cytosol_0)
   Genes: MIT1002_03062

9. L-Glutamate 5-semialdehyde:NAD+ oxidoreductase (rxn00183_c0), EC 1.2.1.88, 1.5.1.12
   H2O + NAD + L-Glutamate5-semialdehyde → NADH + L-Glutamate + 2 H+  (cytosol_0)
   Genes: MIT1002_00637 or MIT1002_03779

10. Acetyl-CoA:L-glutamate N-acetyltransferase (rxn00192_c0), EC 2.3.1.1
   Acetyl-CoA + L-Glutamate → CoA + H+ + N-Acetyl-L-glutamate  (cytosol_0)
   Genes: MIT1002_02956 or MIT1002_00466

11. ATP:N-acetyl-L-glutamate 5-phosphotransferase (rxn01917_c0), EC 2.7.2.8
   ATP + N-Acetyl-L-glutamate ⇌ ADP + n-acetylglutamyl-phosphate  (cytosol_0)
   Genes: MIT1002_00470

12. N acetyl L glutamate 5 semialdehyde NADP plus 5 oxidoreductase phosphrylating (rxn02465_c0), EC 1.2.1.38
   NADPH + H+ + n-acetylglutamyl-phosphate → NADP + Phosphate + 2-Acetamido-5-oxopentanoate  (cytosol_0)
   Genes: MIT1002_00471

13. N-succinyl-L-glutamate amidohydrolase (rxn00291_c0), EC 3.5.1.96
   H2O + N-Succinyl-L-glutamate ⇌ L-Glutamate + Succinate  (cytosol_0)
   Genes: MIT1002_01538

14. N-succinyl-L-glutamate 5-semialdehyde:NAD+ oxidoreductase (rxn03422_c0), EC 1.2.1.-, 1.2.1.71
   H2O + NAD + N-Succinyl-L-glutamate 5-semialdehyde → NADH + 2 H+ + N-Succinyl-L-glutamate  (cytosol_0)
   Genes: MIT1002_00435

15. 4-Guanidinobutanamide amidohydrolase (rxn02275_c0), EC 3.5.1.4
   H2O + 4-Guanidinobutanamide → NH3 + 4-Guanidinobutanoate  (cytosol_0)
   Genes: MIT1002_03954

16. L Arginine 4 aminobutanoate amidinotransferase (rxn01461_c0), EC 2.1.4.1
   L-Arginine + GABA ⇌ Ornithine + 4-Guanidinobutanoate  (cytosol_0)
   Genes: MIT1002_03080

17. L ornithine carboxy lyase putrescine forming (rxn00470_c0), EC 4.1.1.17
   Ornithine + H+ → CO2 + Putrescine  (cytosol_0)
   Genes: MIT1002_00160

18. acetyl CoA putrescine N acetyltransferase (rxn00855_c0), EC 2.3.1.57
   Acetyl-CoA + Putrescine → CoA + H+ + N-Acetylputrescine  (cytosol_0)
   Genes: MIT1002_01363

19. carboxyspermidine NADP plus oxidoreductase (rxn15947_c0), EC 1.5.1.-, 1.5.1.43
   NADPH + H+ + Putrescine + L-Aspartate4-semialdehyde ⇌ H2O + NADP + (2S)-2-amino-5-[(3-aminopropyl)amino]pentanoate  (cytosol_0)
   Genes: MIT1002_03109

20. carboxyspermidine carboxy-lyase (spermidine-forming) (rxn15949_c0), EC 4.1.1.-, 4.1.1.96
   H+ + (2S)-2-amino-5-[(3-aminopropyl)amino]pentanoate → CO2 + Spermidine  (cytosol_0)
   Genes: MIT1002_03110

21. N2-Acetyl-L-ornithine amidohydrolase (rxn00469_c0), EC 3.5.1.14, 3.5.1.16
   H2O + N-Acetylornithine ⇌ Acetate + Ornithine  (cytosol_0)
   Genes: MIT1002_01545 or MIT1002_02828 or MIT1002_02753

22. Carbamoyl-phosphate:L-ornithine carbamoyltransferase (rxn01019_c0), EC 2.1.3.3
   Ornithine + Carbamoylphosphate → Phosphate + H+ + Citrulline  (cytosol_0)
   Genes: MIT1002_00469

23. L arginine carboxy lyase agmatine forming (rxn00405_c0), EC 4.1.1.19
   L-Arginine + H+ → CO2 + Agmatine  (cytosol_0)
   Genes: MIT1002_02902 or MIT1002_03905

24. Agmatine iminohydrolase (rxn01029_c0), EC 3.5.3.12
   H2O + Agmatine → NH3 + N-Carbamoylputrescine  (cytosol_0)
   Genes: MIT1002_03760

25. N-Carbamoylputrescine amidohydrolase (rxn00853_c0), EC 3.5.1.53
   H2O + 2 H+ + N-Carbamoylputrescine → CO2 + NH3 + Putrescine  (cytosol_0)
   Genes: MIT1002_03761

26. succinyl-CoA:L-arginine N2-succinyltransferase (rxn00601_c0), EC 2.3.1.109
   L-Arginine + Succinyl-CoA → CoA + H+ + N2-Succinyl-L-arginine  (cytosol_0)
   Genes: MIT1002_02499 or MIT1002_00436

27. N2-succinyl-L-arginine iminohydrolase (decarboxylating) (rxn02927_c0), EC 2.6.1.69, 3.5.3.23
   2 H2O + 2 H+ + N2-Succinyl-L-arginine → CO2 + 2 NH3 + N2-Succinyl-L-ornithine  (cytosol_0)
   Genes: MIT1002_01704

28. D-Aspartate:2-oxoglutarate aminotransferase (rxn03426_c0), EC 2.6.1.21
   D-Aspartate + 4-Hydroxy-2-oxoglutarate ⇌ Oxaloacetate + 4-Hydroxy-L-glutamate  (cytosol_0)
   Genes: MIT1002_02295

29. L-1-Pyrroline-3-hydroxy-5-carboxylate:NADP+ oxidoreductase (rxn03072_c0), EC 1.5.1.12
   2 H2O + NADP + 3-Hydroxy-L-1-pyrroline-5-carboxylate ⇌ NADPH + H+ + 4-Hydroxy-L-glutamate  (cytosol_0)
   Genes: MIT1002_00637

30. L-1-Pyrroline-3-hydroxy-5-carboxylate:NAD+ oxidoreductase (rxn03071_c0), EC 1.5.1.12
   2 H2O + NAD + 3-Hydroxy-L-1-pyrroline-5-carboxylate ⇌ NADH + H+ + 4-Hydroxy-L-glutamate  (cytosol_0)
   Genes: MIT1002_00637

31. L-erythro-4-Hydroxyglutamate:NAD+ oxidoreductase (rxn03424_c0), EC 1.5.1.12, 1.5.99.8
   NADH + 2 H+ + 4-Hydroxy-L-glutamate ⇌ H2O + NAD + L-4-Hydroxyglutamatesemialdehyde  (cytosol_0)
   Genes: MIT1002_00637

32. carbamoyl-phosphate:N2-acetyl-L-ornithine carbamoyltransferase (rxn05012_c0), EC 2.1.3.9
   Carbamoylphosphate + N-Acetylornithine → Phosphate + H+ + N-Acetyl-L-citrulline  (cytosol_0)
   Genes: MIT1002_00861

33. rxn05124 (rxn05124_c0), EC 1.4.3.-, 1.4.3.M3
   H2O + O2 + gamma-L-Glutamylputrescine → NH3 + H2O2 + gamma-glutamyl-gamma-butyraldehyde  (cytosol_0)
   Genes: MIT1002_03149

34. gamma-glutamyl-gamma aminobutyric acid dehydrogenase (rxn05127_c0), EC 1.2.1.-
   H2O + NADP + gamma-glutamyl-gamma-butyraldehyde → NADPH + 2 H+ + gamma-Glutamyl-GABA  (cytosol_0)
   Genes: MIT1002_02531 or MIT1002_01352

35. rxn05126 (rxn05126_c0), EC 1.2.1.-
   H2O + NAD + gamma-glutamyl-gamma-butyraldehyde → NADH + 2 H+ + gamma-Glutamyl-GABA  (cytosol_0)
   Genes: MIT1002_01352 or MIT1002_02531

36. 4-Aminobutyraldehyde:NAD+ oxidoreductase (rxn01459_c0), EC 1.2.1.3
   H2O + NADP + 4-Aminobutanal → NADPH + 2 H+ + GABA  (cytosol_0)
   Genes: MIT1002_03321 or MIT1002_00534

37. 4-aminobutanal:NAD+ 1-oxidoreductase (rxn01851_c0), EC 1.2.1.-, 1.2.1.19, 1.2.1.3
   H2O + NAD + 4-Aminobutanal → NADH + 2 H+ + GABA  (cytosol_0)
   Genes: MIT1002_02531 or MIT1002_03321 or MIT1002_01352 or MIT1002_00534

38. trans-4-Hydroxy-L-proline:NADP+ 5-oxidoreductase (rxn02358_c0), EC 1.5.1.2
   NADP + trans-4-Hydroxy-L-proline ⇌ NADPH + 2 H+ + 3-Hydroxy-L-1-pyrroline-5-carboxylate  (cytosol_0)
   Genes: MIT1002_03062

39. trans-4-Hydroxy-L-proline:NAD+ 5-oxidoreductase (rxn02356_c0), EC 1.5.1.2
   NAD + trans-4-Hydroxy-L-proline ⇌ NADH + 2 H+ + 3-Hydroxy-L-1-pyrroline-5-carboxylate  (cytosol_0)
   Genes: MIT1002_03062

40. Urea-1-carboxylate amidohydrolase (rxn00002_c0), EC 3.5.1.54
   H2O + 3 H+ + Allophanate → 2 CO2 + 2 NH3  (cytosol_0)
   Genes: MIT1002_02296 or MIT1002_02297